Nucleotide metabolism - Momordica charantia (bitter melon)
KEGG pathway mcha01232
Organism: Momordica charantia (bitter melon) (Eukaryotes > Plants > Eudicots > Cucumber family)
Projected from a reference pathway through KEGG orthologs, so not all of it need apply to this organism.
Class: Pathway map

Deoxyribonucleotide biosynthesis, ADP/GDP/CDP/UDP => dATP/dGTP/dCTP/dUTP (module M00053, complete in this genome):
(1) ADP => dADP. dADP + Thioredoxin disulfide + H2O <=> Thioredoxin + ADP (R02017, EC 1.17.4.1). Catalysed by ribonucleoside-diphosphate reductase subunit M1: 111005845, 111017235; ribonucleoside-diphosphate reductase subunit M2: 111006221, RNR2A (111009456).
(2) dADP <=> dATP. ATP + dADP <=> ADP + dATP (R01137, EC 2.7.4.6). Catalysed by nucleoside-diphosphate kinase: 111008082, NDPK2 (111008930), NDPK1 (111020418).
(3) New starting compound: GDP => dGDP. dGDP + Thioredoxin disulfide + H2O <=> GDP + Thioredoxin (R02019, EC 1.17.4.1). Catalysed by ribonucleoside-diphosphate reductase subunit M1: 111005845, 111017235; ribonucleoside-diphosphate reductase subunit M2: 111006221, RNR2A.
(4) dGDP <=> dGTP. ATP + dGDP <=> ADP + dGTP (R01857, EC 2.7.4.6). Catalysed by nucleoside-diphosphate kinase: 111008082, NDPK2, NDPK1.
(5) New starting compound: CDP => dCDP. dCDP + Thioredoxin disulfide + H2O <=> Thioredoxin + CDP (R02024, EC 1.17.4.1). Catalysed by ribonucleoside-diphosphate reductase subunit M1: 111005845, 111017235; ribonucleoside-diphosphate reductase subunit M2: 111006221, RNR2A.
(6) dCDP <=> dCTP. ATP + dCDP <=> ADP + dCTP (R02326, EC 2.7.4.6). Catalysed by nucleoside-diphosphate kinase: 111008082, NDPK2, NDPK1.
(7) New starting compound: UDP <=> dUDP. dUDP + Thioredoxin disulfide + H2O <=> Thioredoxin + UDP (R02018, EC 1.17.4.1). Catalysed by ribonucleoside-diphosphate reductase subunit M1: 111005845, 111017235; ribonucleoside-diphosphate reductase subunit M2: 111006221, RNR2A.
(8) dUDP <=> dUTP. ATP + dUDP <=> ADP + dUTP (R02331, EC 2.7.4.6). Catalysed by nucleoside-diphosphate kinase: 111008082, NDPK2, NDPK1.

Pyrimidine deoxyribonucleotide biosynthesis, UDP => dTTP (module M00938, complete in this genome):
(1) UDP <=> dUDP. Reaction R02018 (111005845, 111017235, 111006221, RNR2A), as in step 7 of module M00053.
(2) dUDP <=> dUTP. Reaction R02331 (111008082, NDPK2, NDPK1), as in step 8 of module M00053.
(3) dUTP => dUMP. dUTP + H2O <=> dUMP + Diphosphate (R02100, EC 3.6.1.23). Catalysed by dUTP diphosphatase: DUT1 (111014003).
(4) dUMP => dTMP. dUMP + 5,10-Methylenetetrahydrofolate <=> Dihydrofolate + dTMP (R02101, EC 2.1.1.45). Catalysed by dihydrofolate reductase / thymidylate synthase: 111015400.
(5) dTMP => dTDP. ATP + dTMP <=> ADP + dTDP (R02094, EC 2.7.4.9). Catalysed by dTMP kinase: 111019882, ZEU1 (111020933).
(6) dTDP <=> dTTP. ATP + dTDP <=> ADP + dTTP (R02093, EC 2.7.4.6). Catalysed by nucleoside-diphosphate kinase: 111008082, NDPK2, NDPK1.

Guanine ribonucleotide biosynthesis, IMP => GDP,GTP (module M00050, complete in this genome):
(1) IMP => Xanthosine 5'-phosphate. IMP + NAD+ + H2O <=> Xanthosine 5'-phosphate + NADH + H+ (R01130, EC 1.1.1.205). Catalysed by IMP dehydrogenase: 111016759.
(2) Xanthosine 5'-phosphate => GMP. ATP + Xanthosine 5'-phosphate + Ammonia <=> AMP + Diphosphate + GMP (R01230, EC 6.3.5.2). Catalysed by GMP synthase (glutamine-hydrolysing): 111026060. Alternatively: ATP + Xanthosine 5'-phosphate + L-Glutamine + H2O <=> AMP + Diphosphate + GMP + L-Glutamate (R01231, EC 6.3.5.2). Catalysed by GMP synthase (glutamine-hydrolysing): 111026060.
(3) GMP <=> GDP. ATP + GMP <=> ADP + GDP (R00332, EC 2.7.4.8). Catalysed by guanylate kinase: 111009480, 111019566.
(4) GDP <=> GTP. ATP + GDP <=> ADP + GTP (R00330, EC 2.7.4.6). Catalysed by nucleoside-diphosphate kinase: 111008082, NDPK2, NDPK1.

Pyrimidine ribonucleotide biosynthesis, UMP => UDP/UTP,CDP/CTP (module M00052, complete in this genome):
(1) UMP <=> UDP. ATP + UMP <=> ADP + UDP (R00158, EC 2.7.4.14, 2.7.4.22). Catalysed by uridylate kinase: 111005242; UMP-CMP kinase: 111011694, 111016119, 111022800.
(2) UDP <=> UTP. ATP + UDP <=> ADP + UTP (R00156, EC 2.7.4.6). Catalysed by nucleoside-diphosphate kinase: 111008082, NDPK2, NDPK1.
(3) UTP => CTP. ATP + UTP + Ammonia <=> ADP + Orthophosphate + CTP (R00571, EC 6.3.4.2). Catalysed by CTP synthase: 111015722, EMB2742 (111016740), 111018896. Alternatively: ATP + UTP + L-Glutamine + H2O <=> ADP + Orthophosphate + CTP + L-Glutamate (R00573, EC 6.3.4.2). Catalysed by CTP synthase: 111015722, EMB2742, 111018896.
(4) CTP <=> CDP. ATP + CDP <=> ADP + CTP (R00570, EC 2.7.4.6). Catalysed by nucleoside-diphosphate kinase: 111008082, NDPK2, NDPK1.

Adenine ribonucleotide biosynthesis, IMP => ADP,ATP (module M00049, complete in this genome):
(1) IMP => N6-(1,2-Dicarboxyethyl)-AMP. GTP + IMP + L-Aspartate <=> GDP + Orthophosphate + N6-(1,2-Dicarboxyethyl)-AMP (R01135, EC 6.3.4.4). Catalysed by adenylosuccinate synthase: 111019542, 111019553.
(2) N6-(1,2-Dicarboxyethyl)-AMP => AMP. N6-(1,2-Dicarboxyethyl)-AMP <=> Fumarate + AMP (R01083, EC 4.3.2.2). Catalysed by adenylosuccinate lyase: 111023738.
(3) AMP <=> ADP. ATP + AMP <=> 2 ADP (R00127, EC 2.7.4.3). Catalysed by adenylate kinase: AMK2 (111006082), ADK1 (111007195), 111008637, 111009068, 111010199, 111013160, ADK (111013727), 111021476; adenylate kinase: AAK6 (111011355).
(4) ADP <=> ATP. ATP + NDP <=> ADP + Nucleoside triphosphate (R00331, EC 2.7.4.6). Catalysed by nucleoside-diphosphate kinase: 111008082, NDPK2, NDPK1.

Adenine ribonucleotide degradation, AMP => Urate (module M00958, partly present):
(1) AMP => IMP. AMP + H2O <=> IMP + Ammonia (R00181, EC 3.5.4.6). Catalysed by AMP deaminase: FAC1 (111019491).
(2) IMP => Inosine. IMP + H2O <=> Inosine + Orthophosphate (R01126, EC 3.1.3.5). Catalysed by 5'/3'-nucleotidase: 111009400, 111020355.
(3) From the substrate of step 1: AMP => Adenosine. AMP + H2O <=> Adenosine + Orthophosphate (R00183, EC 3.1.3.5). Catalysed by 5'/3'-nucleotidase: 111009400, 111020355.
(4) Adenosine => Inosine. Reaction R01560. No gene is listed for this step.
(5) Inosine <=> Hypoxanthine. Reaction R01863. No gene is listed for this step.
(6) Hypoxanthine => Xanthine. Hypoxanthine + NAD+ + H2O <=> Xanthine + NADH + H+ (R01768, EC 1.17.1.4). Catalysed by xanthine dehydrogenase/oxidase: 111021441. Alternatively: Hypoxanthine + Oxygen + H2O <=> Xanthine + Hydrogen peroxide (R01769, EC 1.17.3.2). Catalysed by xanthine dehydrogenase/oxidase: 111021441.
(7) Xanthine => Urate. Xanthine + NAD+ + H2O <=> Urate + NADH + H+ (R02103, EC 1.17.1.4). Catalysed by xanthine dehydrogenase/oxidase: 111021441. Alternatively: Xanthine + H2O + Oxygen <=> Urate + Hydrogen peroxide (R02107, EC 1.17.3.2). Catalysed by xanthine dehydrogenase/oxidase: 111021441.

Further reactions:
GMP => Guanosine. GMP + H2O <=> Guanosine + Orthophosphate (R01227, EC 3.1.3.5). Catalysed by 5'/3'-nucleotidase: 111009400, 111020355.
ADP => AMP. ADP + H2O <=> AMP + Orthophosphate (R00122, EC 3.6.1.5). Catalysed by apyrase: 111014161; apyrase: 111021140, 111021142, 111023164.
Adenine <=> AMP. AMP + Diphosphate <=> Adenine + 5-Phospho-alpha-D-ribose 1-diphosphate (R00190, EC 2.4.2.7). Catalysed by adenine phosphoribosyltransferase: 111004836, 111005136, APT3 (111021357), 111023363.
Hypoxanthine => IMP. IMP + Diphosphate <=> Hypoxanthine + 5-Phospho-alpha-D-ribose 1-diphosphate (R01132, EC 2.4.2.8). Catalysed by hypoxanthine phosphoribosyltransferase: HGPT (111006034).
GDP => GMP. GDP + H2O <=> GMP + Orthophosphate (R00328, EC 3.6.1.5). Catalysed by apyrase: 111014161; apyrase: 111021140, 111021142, 111023164.
dGMP => Deoxyguanosine. dGMP + H2O <=> Deoxyguanosine + Orthophosphate (R01968, EC 3.1.3.5, 3.1.3.89). Catalysed by 5'/3'-nucleotidase: 111009400, 111020355; 5'-deoxynucleotidase: 111015177, 111020874.
Guanine => GMP. GMP + Diphosphate <=> Guanine + 5-Phospho-alpha-D-ribose 1-diphosphate (R01229, EC 2.4.2.8). Catalysed by hypoxanthine phosphoribosyltransferase: HGPT.
dGMP <=> dGDP. ATP + dGMP <=> ADP + dGDP (R02090, EC 2.7.4.8). Catalysed by guanylate kinase: 111009480, 111019566.
CDP => CMP. CDP + H2O <=> CMP + Orthophosphate (R00514, EC 3.6.1.5). Catalysed by apyrase: 111014161; apyrase: 111021140, 111021142, 111023164.
Uracil => UMP. UMP + Diphosphate <=> Uracil + 5-Phospho-alpha-D-ribose 1-diphosphate (R00966, EC 2.4.2.9). Catalysed by uracil phosphoribosyltransferase: 111019403.
UMP => Uridine. UMP + H2O <=> Uridine + Orthophosphate (R00963, EC 3.1.3.5). Catalysed by 5'/3'-nucleotidase: 111009400, 111020355.
Uridine => UMP. ATP + Uridine <=> ADP + UMP (R00964, EC 2.7.1.48). Catalysed by uridine kinase: 111007220, 111010337, 111017589, UKL2 (111021502).
Uridine => UMP. GTP + Uridine <=> GDP + UMP (R00968, EC 2.7.1.48). Catalysed by uridine kinase: 111007220, 111010337, 111017589, UKL2.
Uridine => Uracil. Uridine + H2O <=> Uracil + D-Ribose (R01080, EC 3.2.2.3). Catalysed by uridine nucleosidase: URH1 (111005825), URH2 (111021809).
CMP => Cytidine. CMP + H2O <=> Cytidine + Orthophosphate (R00511, EC 3.1.3.5, 3.1.3.91). Catalysed by 5'/3'-nucleotidase: 111009400, 111020355; 7-methylguanosine nucleotidase: 111018671.
Cytidine => CMP. ATP + Cytidine <=> ADP + CMP (R00513, EC 2.7.1.48). Catalysed by uridine kinase: 111007220, 111010337, 111017589, UKL2.
CMP <=> CDP. ATP + CMP <=> ADP + CDP (R00512, EC 2.7.4.14). Catalysed by UMP-CMP kinase: 111011694, 111016119, 111022800.
Cytidine => CMP. GTP + Cytidine <=> GDP + CMP (R00517, EC 2.7.1.48). Catalysed by uridine kinase: 111007220, 111010337, 111017589, UKL2.
dCTP => dCMP. dCTP + H2O <=> dCMP + Diphosphate (R01668, EC 3.6.1.12). Catalysed by dCTP diphosphatase: 111006893, 111008645, 111014625, 111019587, 111024481.
dCMP => dUMP. dCMP + H2O <=> dUMP + Ammonia (R01663, EC 3.5.4.12). Catalysed by dCMP deaminase: 111008774.
dUMP => dUDP. ATP + dUMP <=> ADP + dUDP (R02098, EC 2.7.4.9). Catalysed by dTMP kinase: 111019882, ZEU1.
dUMP => Deoxyuridine. dUMP + H2O <=> Deoxyuridine + Orthophosphate (R02102, EC 3.1.3.5, 3.1.3.89). Catalysed by 5'/3'-nucleotidase: 111009400, 111020355; 5'-deoxynucleotidase: 111015177, 111020874.
Deoxyuridine => dUMP. ATP + Deoxyuridine <=> ADP + dUMP (R02099, EC 2.7.1.21). Catalysed by thymidine kinase: TK1A (111011151), 111012527.
dCMP => Deoxycytidine. dCMP + H2O <=> Deoxycytidine + Orthophosphate (R01664, EC 3.1.3.5, 3.1.3.89). Catalysed by 5'/3'-nucleotidase: 111009400, 111020355; 5'-deoxynucleotidase: 111015177, 111020874.
dCMP <=> dCDP. ATP + dCMP <=> ADP + dCDP (R01665, EC 2.7.4.14). Catalysed by UMP-CMP kinase: 111011694, 111016119, 111022800.
dTMP => Thymidine. dTMP + H2O <=> Thymidine + Orthophosphate (R01569, EC 3.1.3.5, 3.1.3.89). Catalysed by 5'/3'-nucleotidase: 111009400, 111020355; 5'-deoxynucleotidase: 111015177, 111020874.
Thymidine => dTMP. ATP + Thymidine <=> ADP + dTMP (R01567, EC 2.7.1.21). Catalysed by thymidine kinase: TK1A, 111012527.
dTDP => dTMP. dTDP + H2O <=> dTMP + Orthophosphate (R02092, EC 3.6.1.5). Catalysed by apyrase: 111014161; apyrase: 111021140, 111021142, 111023164.
dTTP => dTDP. dTTP + H2O <=> dTDP + Orthophosphate (R02095, EC 3.6.1.5). Catalysed by apyrase: 111014161; apyrase: 111021140, 111021142, 111023164.
dTTP => dTMP. dTTP + H2O <=> dTMP + Diphosphate (R11323, EC 3.6.1.9). Catalysed by ectonucleotide pyrophosphatase/phosphodiesterase family member 1/3: 111021915.
Adenosine <=> AMP. ATP + Adenosine <=> ADP + AMP (R00185, EC 2.7.1.20). Catalysed by adenosine kinase: 111006504, 111014318.
Xanthine => Xanthosine 5'-phosphate. Xanthosine 5'-phosphate + Diphosphate <=> Xanthine + 5-Phospho-alpha-D-ribose 1-diphosphate (R02142, EC 2.4.2.8). Catalysed by hypoxanthine phosphoribosyltransferase: HGPT.
Xanthosine 5'-phosphate => Xanthosine. Xanthosine 5'-phosphate + H2O <=> Xanthosine + Orthophosphate (R02719, EC 3.1.3.5). Catalysed by 5'/3'-nucleotidase: 111009400, 111020355.
ATP => ADP. ATP + H2O <=> ADP + Orthophosphate (R00086, EC 3.6.1.15, 3.6.1.5). Catalysed by apyrase: 111014161; nucleoside-triphosphatase: 111014875; apyrase: 111021140, 111021142, 111023164.
ATP => AMP. ATP + H2O <=> AMP + Diphosphate (R00087, EC 3.6.1.9). Catalysed by ectonucleotide pyrophosphatase/phosphodiesterase family member 1/3: 111021915.
GTP => GDP. GTP + H2O <=> GDP + Orthophosphate (R00335, EC 3.6.1.5). Catalysed by apyrase: 111014161; apyrase: 111021140, 111021142, 111023164.
GTP => GMP. GTP + H2O <=> GMP + Diphosphate (R00426, EC 3.6.1.9). Catalysed by ectonucleotide pyrophosphatase/phosphodiesterase family member 1/3: 111021915.
UTP => UDP. UTP + H2O <=> UDP + Orthophosphate (R00159, EC 3.6.1.5). Catalysed by apyrase: 111014161; apyrase: 111021140, 111021142, 111023164.
UTP => UMP. UTP + H2O <=> UMP + Diphosphate (R00662, EC 3.6.1.9). Catalysed by ectonucleotide pyrophosphatase/phosphodiesterase family member 1/3: 111021915.
CTP => CMP. CTP + H2O <=> CMP + Diphosphate (R00515, EC 3.6.1.9). Catalysed by ectonucleotide pyrophosphatase/phosphodiesterase family member 1/3: 111021915.
CTP => CDP. CTP + H2O <=> CDP + Orthophosphate (R00569, EC 3.6.1.5). Catalysed by apyrase: 111014161; apyrase: 111021140, 111021142, 111023164.
XTP => Xanthosine 5'-phosphate. XTP + H2O <=> Xanthosine 5'-phosphate + Diphosphate (R02720, EC 3.6.1.66). Catalysed by XTP/dITP diphosphohydrolase: 111016105.
dIDP <=> dITP. ATP + dIDP <=> ADP + dITP (R03530, EC 2.7.4.6). Catalysed by nucleoside-diphosphate kinase: 111008082, NDPK2, NDPK1.
dITP => 2'-Deoxyinosine 5'-phosphate. dITP + H2O <=> 2'-Deoxyinosine 5'-phosphate + Diphosphate (R03531, EC 3.6.1.66). Catalysed by XTP/dITP diphosphohydrolase: 111016105.
2'-Deoxyinosine 5'-phosphate => Deoxyinosine. 2'-Deoxyinosine 5'-phosphate + H2O <=> Deoxyinosine + Orthophosphate (R12958, EC 3.1.3.5, 3.1.3.89). Catalysed by 5'/3'-nucleotidase: 111009400, 111020355; 5'-deoxynucleotidase: 111015177, 111020874.
ITP => IDP. ITP + H2O <=> IDP + Orthophosphate (R00719, EC 3.6.1.5). Catalysed by apyrase: 111014161; apyrase: 111021140, 111021142, 111023164.
IDP <=> ITP. ATP + IDP <=> ADP + ITP (R00722, EC 2.7.4.6). Catalysed by nucleoside-diphosphate kinase: 111008082, NDPK2, NDPK1.
IDP => IMP. IDP + H2O <=> IMP + Orthophosphate (R00961, EC 3.6.1.5). Catalysed by apyrase: 111014161; apyrase: 111021140, 111021142, 111023164.
dAMP <=> dADP. ATP + dAMP <=> ADP + dADP (R01547, EC 2.7.4.3). Catalysed by adenylate kinase: AMK2, ADK1, 111008637, 111009068, 111010199, 111013160, ADK, 111021476; adenylate kinase: AAK6.
dAMP => Deoxyadenosine. dAMP + H2O <=> Deoxyadenosine + Orthophosphate (R02088, EC 3.1.3.5, 3.1.3.89). Catalysed by 5'/3'-nucleotidase: 111009400, 111020355; 5'-deoxynucleotidase: 111015177, 111020874.

Modules complete in this genome:
Adenine ribonucleotide biosynthesis, IMP => ADP,ATP (M00049)
Guanine ribonucleotide biosynthesis, IMP => GDP,GTP (M00050)
Pyrimidine ribonucleotide biosynthesis, UMP => UDP/UTP,CDP/CTP (M00052)
Deoxyribonucleotide biosynthesis, ADP/GDP/CDP/UDP => dATP/dGTP/dCTP/dUTP (M00053)
Pyrimidine deoxyribonucleotide biosynthesis, UDP => dTTP (M00938)
